Thiamine metabolism in Mycobacterium abscessus subsp bolletii 50594
Subsystem of AGORA2 Mycobacterium abscessus subsp bolletii 50594, a genome-scale metabolic model of Mycobacterium abscessus subsp bolletii 50594, version 2.01. It holds 12 reactions and 19 genes.
Reactions are grouped by the subsystem they have in other AGORA2 strains.

- 5-amino-1-(5-phospho-D-ribosyl)imidazole + H2O => 4-Amino-5-hydroxymethyl-2-methylpyrimidine + glycolaldehyde + 0.5 O2 + phosphate in the cytoplasm. 4-amino-5-hydroxymethyl-2-methylpyrimidine synthetase, encoded by MASS_RS21470. MetaNetX MNXR80464.
- 4-Amino-5-hydroxymethyl-2-methylpyrimidine + ATP => 4-Amino-2-methyl-5-phosphomethylpyrimidine + ADP + H+ in the cytoplasm. hydroxymethylpyrimidine kinase (ATP) (EC 2.7.1.49), encoded by MASS_RS21475. MetaNetX MNXR2985.
- 4-Amino-2-methyl-5-phosphomethylpyrimidine + ATP => 2-Methyl-4-amino-5-hydroxymethylpyrimidine diphosphate + ADP in the cytoplasm. phosphomethylpyrimidine kinase (EC 2.7.4.7), encoded by 1303024.3.4328_18.peg. MetaNetX MNXR69768.
- 2-Methyl-4-amino-5-hydroxymethylpyrimidine diphosphate + 4-Methyl-5-(2-phosphoethyl)-thiazole + H+ => Diphosphate + Thiamin monophosphate in the cytoplasm. thiamine-phosphate diphosphorylase (EC 2.5.1.3), encoded by MASS_RS21585. MetaNetX MNXR55960.
- ATP + Thiamin monophosphate => ADP + Thiamine diphosphate in the cytoplasm. thiamine-phosphate kinase (EC 2.7.4.16), encoded by MASS_RS16455.
- 2-Methyl-4-amino-5-hydroxymethylpyrimidine diphosphate + 4-Methyl-5-[2-(phosphonooxy)ethyl]-1,3-thiazole-2-carboxylate + 2 H+ <=> CO2 + Diphosphate + Thiamin monophosphate in the cytoplasm. Thiamine-phosphate diphosphorylase, encoded by 1303024.3.4350_5.peg.
- 5-amino-1-(5-phospho-D-ribosyl)imidazole + H2O + NAD+ => 4-Amino-2-methyl-5-phosphomethylpyrimidine + 2 Formate + 3 H+ + NADH in the cytoplasm. 4-amino-2-methyl-5-phosphomethylpyrimidine synthetase, no gene assigned. MetaNetX MNXR68362.
- 5-amino-1-(5-phospho-D-ribosyl)imidazole + S-Adenosyl-L-methionine => 4-Amino-2-methyl-5-phosphomethylpyrimidine + carbon monoxide + 5-Deoxyadenosine + Formate + 2 H+ + L-methionine in the cytoplasm. 4-amino-2-methyl-5-phosphomethylpyrimidine synthetase, encoded by 1303024.3.4327_16.peg.
- Glycine + O2 => Hydrogen peroxide + Iminoglycine in the cytoplasm. Glycine oxidase (EC 1.4.3.19), encoded by 1303024.3.4349.peg. MetaNetX MNXR94114.
- 1-deoxy-D-xylulose 5-phosphate + Iminoglycine + Thiocarboxy-[ThiS protein] <=> 2-[(2R,5Z)-2-Carboxy-4-methylthiazol-5(2H)-ylidene]ethyl phosphate + 2 H2O + H+ + [ThiS protein] in the cytoplasm. Thiazole synthase, encoded by 1303024.3.4347.peg.
- Glycine + H2O + O2 => glyoxylate + Hydrogen peroxide + Ammonium in the cytoplasm. Glycine oxidase (EC 1.4.3.19, 1.4.3.3), encoded by MASS_RS21580.
- ATP + L-cysteine + 1-deoxy-D-xylulose 5-phosphate + L-tyrosine => 4-Hydroxy-benzyl alcohol + 4-Methyl-5-(2-phosphoethyl)-thiazole + L-alanine + AMP + CO2 + H2O + H+ + Diphosphate in the cytoplasm. thiazole phosphate synthesis, encoded by unknown gene and MASS_RS21575 and (MASS_RS01050 or MASS_RS02660 or MASS_RS23835 or MASS_RS02000 or MASS_RS16805 or MASS_RS01340) and unknown gene and MASS_RS21570 and MASS_RS18100. MetaNetX MNXR69971.